One subsystem of Core_model_1_0_0_alpha (Subasree514/Flux_Simulations), a genome-scale metabolic model of an organism or community that the file does not name: 4 reactions.

1. FORMATETHFLIG-RXN:Formate--tetrahydrofolate ligase, EC 6.3.4.3
   Formate [plastid] + Tetrahydrofolate [plastid] + ATP [plastid] → Pi [cytoplasm] + ADP [plastid] + 10-FORMYL-THF [plastid]

2. GLYOHMETRANS-RXN:NIL, EC 2.1.2.1
   L-Serine + Tetrahydrofolate ⇌ Glycine + H2O + METHYLENE-THF  (cytoplasm)

3. GLYOHMETRANS-RXN:NIL, EC 2.1.2.1
   L-Serine + Tetrahydrofolate ⇌ METHYLENE-THF + Glycine + H2O  (mitochondrion)

4. GLYOHMETRANS-RXN:NIL, EC 2.1.2.1
   Tetrahydrofolate + L-Serine ⇌ Glycine + H2O + METHYLENE-THF  (plastid)

Subsystem: folate polyglutamylation